Triacylglycerol Degradation TG(16:0/20:1(13Z)/18:3(6Z,9Z,12Z)) (SMP0012581, PW013444)

Organism: Arabidopsis thaliana
Category: Metabolite Pathway / Metabolic

Description:
In higher plants, the primary seed storage reserve is triacylglycerol rather than carbohydrates. Thus, triacylglycerol degradation is an important pathway from which plants obtain energy for growth. First, triacylglycerol lipase, an enzyme localized to the oil body (storage vacuole) membrane, catalyzes the conversion of a triglyceride into a 1,2-diglyceride. Second, the predicted enzyme diglyceride lipase (coloured orange in the image) is theorized to catalyze the conversion of a 1,2-diglyceride iinto a 2-acylglycerol. Third, a 2-acylglycerol is spontaneously converted into a 1-monoglyceride. Fourth, acylhydrolase catalyzes the conversion of a 1-monoglyceride into glycerol. Fifth, glycerol kinase catalyzes the conversion of glycerol into glycerol 3-phosphate. Sixth, glycerol-3-phosphate dehydrogenase (coloured dark green in the image), localized to the mitochondrial inner membrane, catalyzes the conversion of glycerol 3-phosphate into glycerone phosphate.

Proteins:
glycerol kinase (NHO1, Q9M8L4); acylhydrolase (DSEL, O49523); glycerol 3-phosphate transporter (?, Z0Z000); glycerol-3-phosphate dehydrogenase (SDP6, Q9SS48); diglyceride lipase (?, Z0Z000); triacylglycerol lipase (SDP1, Q9LZA6)

Metabolites:
Adenosine diphosphate; Adenosine triphosphate; DG(16:0/20:1(13Z)/0:0); Gamma-Linolenic acid; Glycerol; Glycerol 3-phosphate; Glycerone phosphate; Hydrogen Ion; MG(0:0/20:1(13Z)/0:0); MG(20:1(13Z)/0:0/0:0); Palmitic acid; Paullinic acid; TG(16:0/20:1(13Z)/18:3(6Z,9Z,12Z)); Water; an electron-transfer quinone; electron-transfer quinol

Steps:
1. Water + TG(16:0/20:1(13Z)/18:3(6Z,9Z,12Z)) => Gamma-Linolenic acid + DG(16:0/20:1(13Z)/0:0) + Hydrogen Ion; catalysed by triacylglycerol lipase (SDP1); EC 3.1.1.3
2. Water + DG(16:0/20:1(13Z)/0:0) => Palmitic acid + Hydrogen Ion + MG(0:0/20:1(13Z)/0:0); catalysed by diglyceride lipase (?); EC 3.1.1.34/3.1.1.79
3. MG(0:0/20:1(13Z)/0:0) => MG(20:1(13Z)/0:0/0:0); spontaneous
4. Water + MG(20:1(13Z)/0:0/0:0) => Glycerol + Paullinic acid + Hydrogen Ion; catalysed by acylhydrolase (DSEL); EC 3.1.1.23
5. Glycerol + Adenosine triphosphate <=> Adenosine diphosphate + Hydrogen Ion + Glycerol 3-phosphate; catalysed by glycerol kinase (NHO1); EC 2.7.1.30
6. Transport: Glycerol 3-phosphate [Cytosol] => Glycerol 3-phosphate [Mitochondrial Inner Membrane]; transporter: glycerol 3-phosphate transporter (?)
7. Glycerol 3-phosphate + an electron-transfer quinone => Glycerone phosphate + electron-transfer quinol; catalysed by glycerol-3-phosphate dehydrogenase (SDP6); EC 1.1.5.3

Linked pathways:
diacylglycerol and triacylglycerol biosynthesis via TG(16:0/20:1(13Z)/18:3(6Z,9Z,12Z))

References:
PMID 22303259, PMID 21477884, PMID 14756771, PMID 12586344, PMID 11130712, PMID 27862469, PMID 11130713